One subsystem of AGORA 1.03 Clostridium botulinum F str. 230613, a genome-scale metabolic model of Clostridium botulinum F str. 230613: 4 reactions and 3 genes.

1. Aminobutyraldehyde Dehydrogenase, EC 1.2.1.-, 1.2.1.19, 1.2.1.3
   4-Aminobutanal + H2O + NAD+ => 4-Aminobutanoate + 2 H+ + NADH  (cytosol)
   Genes: ((g.3249.peg.698)) or ((g.3249.peg.2896))

2. 4-Aminobutyraldehyde:nad[c]+ oxidoreductase
   4-Aminobutanal + H2O + NADP+ <=> 4-Aminobutanoate + 2 H+ + NADPH  (cytosol)
   Genes: g.3249.peg.698

3. Aspartate 1-Decarboxylase, EC 4.1.1.11, 4.1.1.15
   L-aspartate(1-) + H+ => beta-alanine + CO2  (cytosol)
   Genes: 758678.3.peg.460

4. Beta-Aminopropion Aldehyde:NAD+ Oxidoreductase
   beta-Aminopropion aldehyde + H2O + NAD+ => beta-alanine + 2 H+ + NADH  (cytosol)
   Genes: g.3249.peg.698

Genes: g.3249.peg.698, g.3249.peg.2896, 758678.3.peg.460

Subsystem: beta-Alanine metabolism